Reactions with no subsystem in an organism or community that the file does not name
Subsystem of SRR9205963.asm1 (Gibbons-Lab/2021_microbiome_course_data), a genome-scale metabolic model of an organism or community that the file does not name. It holds 28 reactions and 21 genes.

- NADH + Phenylacetaldehyde <=> NAD+ + Phenylethyl alcohol in the cytosol. Aryl alcohol dehydrogenase, no gene assigned.
- 5-amino-1-(5-phospho-D-ribosyl)imidazole + ATP + CO2 + H2O => 5-Carboxyamino-1-(5-phospho-D-ribosyl)imidazole + ADP + 2 H+ + Phosphate in the cytosol. Phosphoribosylaminoimidazole carboxylase, encoded by k141_15_21.
- 5-Carboxyamino-1-(5-phospho-D-ribosyl)imidazole => 5-amino-1-(5-phospho-D-ribosyl)imidazole-4-carboxylate in the cytosol. Phosphoribosylaminoimidazole carboxymutase, encoded by k141_15_22.
- L-Aspartate + H2O + O2 => Hydrogen peroxide + H+ + Ammonia + Oxaloacetate in the cytosol. L-aspartate oxidase (deaminating; oxaloacetate), encoded by k141_38_33.
- 2 Hydrogen peroxide => 2 H2O + O2 in the periplasm. Catalase  periplasm, encoded by k141_72_23.
- ATP + Ammonia + UTP => ADP + CTP + H+ + Phosphate in the cytosol. CTP synthase (NH3), encoded by k141_8_67.
- 0.000223 10-Formyltetrahydrofolate + 0.513689 L-Alanine + 0.000223 S-Adenosyl-L-methionine + 0.295792 L-Arginine + 0.241055 L-Asparagine + 0.241055 L-Aspartate + 54.1248 ATP + 0.005205 Calcium + 0.005205 Chloride + 0.000576 CoA + 0.0001 Co2+ + 0.133508 CTP + 0.000709 Copper + 0.09158 L-Cysteine + 0.026166 DATP + 0.027017 DCTP + 0.027017 DGTP + 0.026166 DTTP + 0.000223 FAD + 0.006715 Fe2+ + 0.007808 Iron (Fe3+) + 0.26316 L-Glutamine + 0.26316 L-Glutamate + 0.612638 Glycine + 0.215096 GTP + 48.6015 H2O + 0.094738 L-Histidine + 0.290529 L-Isoleucine + 0.195193 Potassium + 0.450531 L-Leucine + 0.343161 L-Lysine + 0.153686 L-Methionine + 0.008675 Magnesium + 0.000223 5,10-Methylenetetrahydrofolate + 0.000691 Manganese + 0.0001 Menaquinol 8 + 0.001831 NAD+ + 0.000447 NADP+ + 0.185265 L-Phenylalanine + 0.221055 L-Proline + 0.000223 Pyridoxal 5'-phosphate + 0.000223 Riboflavin C17H20N4O6 + 0.215792 L-Serine + 0.004338 Sulfate + 0.000223 5,6,7,8-Tetrahydrofolate + 0.000223 Thiamine diphosphate + 0.253687 L-Threonine + 0.056843 L-Tryptophan + 0.137896 L-Tyrosine + 0.1 Undecaprenyl-diphospho-N-acetylmuramoyl-(N-acetylglucosamine)-L-ala-D-glu-meso-2,6-diaminopimeloyl-D-ala-D-ala + 0.144104 UTP + 0.423162 L-Valine + 0.000341 Zinc => 53.95 ADP + 53.95 H+ + 53.9457 Phosphate + 0.773903 Diphosphate in the cytosol. Biomass reaction, no gene assigned.
- N2-Formyl-N1-(5-phospho-D-ribosyl)glycinamide + 2 H+ + 5,6,7,8-Tetrahydrofolate => N1-(5-Phospho-D-ribosyl)glycinamide + H2O + 5,10-Methenyltetrahydrofolate in the cytosol. FGFT, encoded by k141_15_16 or k141_49_37.
- Fumarate + H+ + NADH => NAD+ + Succinate in the cytosol. Fumarate reductase NADH, encoded by k141_63_121.
- D-Galactose <=> Alpha D galactose in the cytosol. Aldose 1 epimerase, encoded by k141_72_5.
- Alpha D galactose + ATP => ADP + Alpha-D-Galactose 1-phosphate + H+ in the cytosol. Galactokinase, encoded by k141_19_79.
- ATP + L-Glutamate + Ammonia => ADP + L-Glutamine + Phosphate in the cytosol. Glutamine synthetase, encoded by k141_28_27.
- ATP + L-Glutamate + TRNA (Glu) => AMP + L-Glutamyl-tRNA(Glu) + Diphosphate in the cytosol. Glutamyl tRNA synthetase, encoded by k141_72_4.
- Glyoxylate + 2 H+ + NADH + Ammonia => Glycine + H2O + NAD+ in the cytosol. Glycine oxidoreductase (NADH), encoded by k141_27_24.
- L-Histidinol + NAD+ => 2 H+ + L-Histidinal + NADH in the cytosol. Histidinol dehydrogenase, encoded by k141_39_29.
- H2O + L-Histidinal + NAD+ => H+ + L-Histidine + NADH in the cytosol. Histidinal dehydrogenase, encoded by k141_39_29.
- 2-C-methyl-D-erythritol 2,4-cyclodiphosphate + 2 Reduced ferredoxin + H+ => 2 Oxidized ferredoxin + 1-hydroxy-2-methyl-2-(E)-butenyl 4-diphosphate + H2O in the cytosol. 2C-methyl-D-erythritol 2,4 cyclodiphosphate dehydratase (FRDX), encoded by k141_61_46.
- Hydrogen peroxide + H+ + NADH => 2 H2O + NAD+ in the cytosol. NADH peroxidase (EC 1.11.1.1), encoded by k141_61_40 and k141_61_41. Rhea 18509, 18510; KEGG R00090; MetaNetX MNXR101879.
- H+ + NADH + O2 => Hydrogen peroxide + NAD+ in the cytosol. NADH oxidase (EC 1.6.3.1, 1.6.3.3), encoded by k141_27_8. Rhea 11264, 11265; KEGG R07171; MetaNetX MNXR102010.
- 2-(alpha-Hydroxyethyl)thiamine diphosphate <=> Acetaldehyde + Thiamine diphosphate in the cytosol. PDC, no gene assigned.
- 2 H+ + Pyruvate + Thiamine diphosphate => 2-(alpha-Hydroxyethyl)thiamine diphosphate + CO2 in the cytosol. Pyruvate acetaldehydetransferase (decarboxylating), encoded by k141_25_32.
- 2-(alpha-Hydroxyethyl)thiamine diphosphate + 2-Oxobutanoate => (S)-2-Aceto-2-hydroxybutanoate + H+ + Thiamine diphosphate in the cytosol. 2-aceto-2-hydroxybutanoate synthase, encoded by k141_25_32.
- 2-(alpha-Hydroxyethyl)thiamine diphosphate + Pyruvate => (S)-2-Acetolactate + H+ + Thiamine diphosphate in the cytosol. Acetolactate synthase, encoded by k141_25_32.
- H2O + Phosphonate => Hydrogen + Phosphate in the periplasm. Phosphonate hydrogenase (periplasm), encoded by k141_52_4. Rhea 29451, 29452; MetaNetX MNXR103149.
- Farnesyl diphosphate + 4 Isopentenyl diphosphate => All-trans-Heptaprenyl diphosphate + 4 Diphosphate in the cytosol. Prenyl transferase, encoded by k141_31_60.
- H2O + Urea => CO2 + 2 Ammonia in the cytosol. Urease, no gene assigned.
- Chorismate + Ammonia => Anthranilate + H2O + Pyruvate in the cytosol. Anthranilate synthase (NH3), no gene assigned.
- 2 H+ + NADH + Ammonia + Pyruvate => L-Alanine + H2O + NAD+ in the cytosol. L-alanine dehydrogenase, encoded by k141_27_24.

Genes: k141_25_32, k141_15_21, k141_15_22, k141_27_24, k141_38_33, k141_72_23, k141_8_67, k141_15_16, k141_49_37, k141_63_121, k141_19_79, k141_72_5, k141_28_27, k141_72_4, k141_39_29, k141_61_46, k141_61_40, k141_61_41, k141_27_8, k141_52_4, k141_31_60